Phenylalanine metabolism in Neisseria mucosa
Subsystem of 488.146 (emmamglass/PATHGENN), a genome-scale metabolic model of Neisseria mucosa. It holds 6 reactions and 11 genes.
The model file names no subsystems; reactions are grouped by the subsystem or pathway that their identifiers have in BiGG, VMH, KEGG or MetaCyc, so a group may be only a fragment of its pathway.
Gene identifiers with a prefix, such as vei:Veis_0353, appear to be sequence matches in KEGG and can belong to other species.

- 2-Phenylacetamide + H2O + H+ <-> PACT + NH3 in the cytosol. 2-phenylacetamide amidohydrolase (EC 3.5.1.4), encoded by vei:Veis_0353 or nfv:FAH67_07935 or lagg:B0E33_10030.
- ATP + CoA + PACT -> Phenylacetyl-CoA + PPi + AMP + 2 H+ in the cytosol. Phenylacetate-Coa Ligase (EC 6.2.1.30), encoded by dov:DSCO28_35770 or dwd:DSCW_47150.
- L-Glutamate + Phenylpyruvate <-> 2-Oxoglutarate + L-Phenylalanine in the cytosol. Phenylalanine Transaminase (EC 2.6.1.1, 2.6.1.5, 2.6.1.57), encoded by nfv:FAH67_06560 or nsf:FAH66_00670 or nmw:NMAA_0383.
- (3S)-3-Hydroxyadipyl-CoA <-> 5-Carboxy-2-pentenoyl-CoA + H2O in the cytosol. 2,3-Dehydroadipyl-Coa Hydratase (EC 4.2.1.17), encoded by dex:HWD60_13890.
- Caffeoyl-CoA + S-Adenosyl-L-methionine <-> Feruloyl-CoA + S-Adenosyl-homocysteine + H+ in the cytosol. Caffeoyl-CoA O-methyltransferase (EC 2.1.1.104), encoded by npu:Npun_R3683.
- NAD + CoA + Acetaldehyde <-> NADH + Acetyl-CoA + H+ in the cytosol. Acetaldehyde Dehydrogenase (Acetylating) (EC 1.2.1.10), encoded by nfv:FAH67_08100.